AGORA2 Parabacteroides sp D25: Cell wall biosynthesis
Organism: Parabacteroides sp D25
40 reactions and 26 genes.
Reactions are grouped by the subsystem they have in other AGORA2 strains.

1. glucosamine-1-phosphate N-acetyltransferase, EC 2.3.1.157
   Acetyl-CoA + D-Glucosamine 1-phosphate => N-Acetyl-D-glucosamine 1-phosphate + CoA + H+  (cytoplasm)

2. glutamine synthetase (uaaAgld), EC 6.3.1.2
   ATP + Ammonium + Undecaprenyl-diphospho-N-acetylmuramoyl-(N-acetylglucosamine)-L-alanyl-D-glutamyl-L-lysyl-D-alanyl-D-alanine => ADP + H+ + phosphate + Undecaprenyl-diphospho-N-acetylmuramoyl-(N-acetylglucosamine)-L-alanyl-D-glutaminyl-L-lysyl-D-alanyl-D-alanine  (cytoplasm)
   Genes: HMPREF0999_RS12845

3. phosphoglucosamine mutase, EC 5.4.2.10
   D-Glucosamine 1-phosphate <=> D-Glucosamine 6-phosphate  (cytoplasm)
   Genes: HMPREF0999_RS00915

4. Polyglycerol-phosphate alpha-glucosyltransferase
   Prenol-45n teichoic acid + 45 UDPglucose <=> 45 H+ + Prenol-45n teichoic acid-glucose substituted + 45 UDP  (cytoplasm)
   Genes: HMPREF0999_RS18945 or HMPREF0999_RS15470

5. DTDP-4-Dehydrorhamnose 3, 5-Epimerase, EC 5.1.3.13
   dTDP-4-dehydro-6-deoxy-alpha-D-glucose(2-) => dTDP-4-dehydro-6-deoxy-L-mannose(2-)  (cytoplasm)
   Genes: HMPREF0999_RS01510 or HMPREF0999_RS10250

6. Myristoyl-lipoteichoic acid synthesis n=24 linked glucose substituted
   Myristoyllipoteichoic acid (n=24), linked, unsubstituted + 24 UDPglucose <=> 24 H+ + Myristoyllipoteichoic acid (n=24), linked, glucose substituted + 24 UDP  (cytoplasm)
   Genes: HMPREF0999_RS18945 or HMPREF0999_RS15470

7. Palmitoyl-lipoteichoic acid synthesis n=24 linked glucose substituted
   Palmitoyllipoteichoic acid (n=24), linked, unsubstituted + 24 UDPglucose <=> 24 H+ + Palmitoyllipoteichoic acid (n=24), linked, glucose substituted + 24 UDP  (cytoplasm)
   Genes: HMPREF0999_RS18945 or HMPREF0999_RS15470

8. Stearoyl-lipoteichoic acsd synthesis n=24 linked glucose substituted
   Stearoyllipoteichoic acid (n=24), linked, unsubstituted + 24 UDPglucose <=> 24 H+ + Stearoyllipoteichoic acid (n=24), linked, glucose substituted + 24 UDP  (cytoplasm)
   Genes: HMPREF0999_RS15470 or HMPREF0999_RS18945

9. Anteisopentadecanoyl-lipoteichoic acid synthesis n=24 linked glucose substituted
   Anteisopentadecanoyllipoteichoic acid (n=24), linked, unsubstituted + 24 UDPglucose <=> Anteisopentadecanoyllipoteichoic acid (n=24), linked, glucose substituted + 24 H+ + 24 UDP  (cytoplasm)
   Genes: HMPREF0999_RS18945 or HMPREF0999_RS15470

10. Anteisoheptadecanoyl-lipoteichoic acid synthesis n=24 linked glucose substituted
   Anteisoheptadecanoyllipoteichoic acid (n=24), linked, unsubstituted + 24 UDPglucose <=> Anteisoheptadecanoyllipoteichoic acid (n=24), linked, glucose substituted + 24 H+ + 24 UDP  (cytoplasm)
   Genes: HMPREF0999_RS15470 or HMPREF0999_RS18945

11. Isotetradecanoyl-lipoteichoic acid synthesis n=24 linked glucose substituted
   Isotetradecanoyllipoteichoic acid (n=24), linked, unsubstituted + 24 UDPglucose <=> 24 H+ + Isotetradecanoyllipoteichoic acid (n=24), linked, glucose substituted + 24 UDP  (cytoplasm)
   Genes: HMPREF0999_RS15470 or HMPREF0999_RS18945

12. Isopentadecanoyl-lipoteichoic acid synthesis n=24 linked glucose substituted
   Isopentadecanoyllipoteichoic acid (n=24), linked, unsubstituted + 24 UDPglucose <=> 24 H+ + Isopentadecanoyllipoteichoic acid (n=24), linked, glucose substituted + 24 UDP  (cytoplasm)
   Genes: HMPREF0999_RS18945 or HMPREF0999_RS15470

13. Isohexadecanoyl-lipoteichoic acid synthesis n=24 linked glucose substituted
   Isohexadecanoyllipoteichoic acid (n=24), linked, unsubstituted + 24 UDPglucose <=> 24 H+ + Isohexadecanoyllipoteichoic acid (n=24), linked, glucose substituted + 24 UDP  (cytoplasm)
   Genes: HMPREF0999_RS18945 or HMPREF0999_RS15470

14. Isoheptadecanoyl-lipoteichoic acid synthesis n=24 linked glucose substituted
   Isoheptadecanoyllipoteichoic acid (n=24), linked, unsubstituted + 24 UDPglucose <=> 24 H+ + Isoheptadecanoyllipoteichoic acid (n=24), linked, glucose substituted + 24 UDP  (cytoplasm)
   Genes: HMPREF0999_RS18945 or HMPREF0999_RS15470

15. myristoyl-lipoteichoic acid synthesis (n=24), linked, N-acetylglucosamine substituted, EC 2.7.8.-
   Myristoyllipoteichoic acid (n=24), linked, unsubstituted + 24 UDP-N-acetyl-alpha-D-glucosamine(2-) <=> 24 H+ + Myristoyllipoteichoic acid (n=24), linked, N-acetyl-D-glucosamine + 24 UDP  (cytoplasm)
   Genes: HMPREF0999_RS01430 or HMPREF0999_RS19545 or HMPREF0999_RS10105 or HMPREF0999_RS20145 or HMPREF0999_RS18320

16. palmitoyl-lipoteichoic acid synthesis (n=24), linked, N-acetylglucosamine substituted, EC 2.7.8.-
   Palmitoyllipoteichoic acid (n=24), linked, unsubstituted + 24 UDP-N-acetyl-alpha-D-glucosamine(2-) <=> 24 H+ + Palmitoyllipoteichoic acid (n=24), linked, N-acetyl-D-glucosamine + 24 UDP  (cytoplasm)
   Genes: HMPREF0999_RS19545 or HMPREF0999_RS01430 or HMPREF0999_RS10105 or HMPREF0999_RS18320 or HMPREF0999_RS20145

17. stearoyl-lipoteichoic acid synthesis (n=24), linked, N-acetylglucosamine substituted, EC 2.7.8.-
   Stearoyllipoteichoic acid (n=24), linked, unsubstituted + 24 UDP-N-acetyl-alpha-D-glucosamine(2-) <=> 24 H+ + Stearoyllipoteichoic acid (n=24), linked, N-acetyl-D-glucosamine + 24 UDP  (cytoplasm)
   Genes: HMPREF0999_RS10105 or HMPREF0999_RS18320 or HMPREF0999_RS20145 or HMPREF0999_RS01430 or HMPREF0999_RS19545

18. anteisopentadecanoyl-lipoteichoic acid synthesis (n=24), linked, N-acetylglucosamine substituted, EC 2.7.8.-
   Anteisopentadecanoyllipoteichoic acid (n=24), linked, unsubstituted + 24 UDP-N-acetyl-alpha-D-glucosamine(2-) <=> Anteisopentadecanoyllipoteichoic acid (n=24), linked, N-acetyl-D-glucosamine + 24 H+ + 24 UDP  (cytoplasm)
   Genes: HMPREF0999_RS18320 or HMPREF0999_RS20145 or HMPREF0999_RS10105 or HMPREF0999_RS19545 or HMPREF0999_RS01430

19. anteisoheptadecanoyl-lipoteichoic acid synthesis (n=24), linked, N-acetylglucosamine substituted, EC 2.7.8.-
   Anteisoheptadecanoyllipoteichoic acid (n=24), linked, unsubstituted + 24 UDP-N-acetyl-alpha-D-glucosamine(2-) <=> Anteisoheptadecanoyllipoteichoic acid (n=24), linked, N-acetyl-D-glucosamine + 24 H+ + 24 UDP  (cytoplasm)
   Genes: HMPREF0999_RS19545 or HMPREF0999_RS01430 or HMPREF0999_RS20145 or HMPREF0999_RS18320 or HMPREF0999_RS10105

20. isotetradecanoyl-lipoteichoic acid synthesis (n=24), linked, N-acetylglucosamine substituted, EC 2.7.8.-
   Isotetradecanoyllipoteichoic acid (n=24), linked, unsubstituted + 24 UDP-N-acetyl-alpha-D-glucosamine(2-) <=> 24 H+ + Isotetradecanoyllipoteichoic acid (n=24), linked, N-acetyl-D-glucosamine + 24 UDP  (cytoplasm)
   Genes: HMPREF0999_RS18320 or HMPREF0999_RS20145 or HMPREF0999_RS10105 or HMPREF0999_RS01430 or HMPREF0999_RS19545

21. isopentadecanoyl-lipoteichoic acid synthesis (n=24), linked, N-acetylglucosamine substituted, EC 2.7.8.-
   Isopentadecanoyllipoteichoic acid (n=24), linked, unsubstituted + 24 UDP-N-acetyl-alpha-D-glucosamine(2-) <=> 24 H+ + Isopentadecanoyllipoteichoic acid (n=24), linked, N-acetyl-D-glucosamine + 24 UDP  (cytoplasm)
   Genes: HMPREF0999_RS10105 or HMPREF0999_RS18320 or HMPREF0999_RS20145 or HMPREF0999_RS01430 or HMPREF0999_RS19545

22. isohexadecanoyl-lipoteichoic acid synthesis (n=24), linked, N-acetylglucosamine substituted, EC 2.7.8.-
   Isohexadecanoyllipoteichoic acid (n=24), linked, unsubstituted + 24 UDP-N-acetyl-alpha-D-glucosamine(2-) <=> 24 H+ + Isohexadecanoyllipoteichoic acid (n=24), linked, N-acetyl-D-glucosamine + 24 UDP  (cytoplasm)
   Genes: HMPREF0999_RS18320 or HMPREF0999_RS20145 or HMPREF0999_RS10105 or HMPREF0999_RS01430 or HMPREF0999_RS19545

23. isoheptadecanoyl-lipoteichoic acid synthesis (n=24), linked, N-acetylglucosamine substituted, EC 2.7.8.-
   Isoheptadecanoyllipoteichoic acid (n=24), linked, unsubstituted + 24 UDP-N-acetyl-alpha-D-glucosamine(2-) <=> 24 H+ + Isoheptadecanoyllipoteichoic acid (n=24), linked, N-acetyl-D-glucosamine + 24 UDP  (cytoplasm)
   Genes: HMPREF0999_RS19545 or HMPREF0999_RS01430 or HMPREF0999_RS18320 or HMPREF0999_RS20145 or HMPREF0999_RS10105

24. teichuronic acid n=45 unlinked GalNAc-GlcA repeated
   45 UDP-N-acetyl-D-galactosamine(2-) + 45 UDP-D-glucuronate <=> 45 H+ + teichuronic acid (GlcA + GalNac, 45 repeating unit) + 45 UDP + 45 UMP  (cytoplasm)
   Genes: (HMPREF0999_RS18375 or HMPREF0999_RS01520 or HMPREF0999_RS12360) and unknown genes

25. UDP-N-acetylenolpyruvoylglucosamine reductase, EC 1.1.1.158
   H+ + NADPH + UDP-N-acetyl-3-O-(1-carboxyvinyl)-D-glucosamine => NADP+ + UDP-N-acetylmuramate  (cytoplasm)
   Genes: HMPREF0999_RS11475

26. UDP-N-acetylmuramoyl-L-alanine synthetase, EC 6.3.2.8
   L-alanine + ATP + UDP-N-acetylmuramate => ADP + H+ + phosphate + UDP-N-acetylmuramoyl-L-alanine  (cytoplasm)
   Genes: HMPREF0999_RS17335

27. UDP-N-acetylmuramoyl-L-alanyl-D-glutamate synthetase, EC 6.3.2.9
   ATP + D-Glutamate + UDP-N-acetylmuramoyl-L-alanine => ADP + H+ + phosphate + UDP-N-acetylmuramoyl-L-alanyl-D-glutamate  (cytoplasm)
   Genes: HMPREF0999_RS17320

28. UDP-N-acetylmuramoyl-L-alanyl-D-glutamyl-meso-2,6-diaminopimelate synthetase, EC 6.3.2.13
   meso-2,6-Diaminoheptanedioate + ATP + UDP-N-acetylmuramoyl-L-alanyl-D-glutamate => ADP + H+ + phosphate + UDP-N-acetylmuramoyl-L-alanyl-D-gamma-glutamyl-meso-2,6-diaminopimelate  (cytoplasm)
   Genes: HMPREF0999_RS17310

29. UDP-N-acetylmuramoyl-L-alanyl-D-glutamyl-meso-2,6-diaminopimeloyl-D-alanyl-D-alanine synthetase, EC 6.3.2.15
   D-Alanyl-D-alanine + ATP + UDP-N-acetylmuramoyl-L-alanyl-D-gamma-glutamyl-meso-2,6-diaminopimelate => ADP + H+ + phosphate + UDP-N-acetylmuramoyl-L-alanyl-D-glutamyl-meso-2,6-diaminopimeloyl-D-alanyl-D-alanine  (cytoplasm)

30. phospho-N-acetylmuramoyl-pentapeptide-transferase (meso-2,6-diaminopimelate), EC 2.7.8.13
   Undecaprenyl phosphate + UDP-N-acetylmuramoyl-L-alanyl-D-glutamyl-meso-2,6-diaminopimeloyl-D-alanyl-D-alanine => Undecaprenyl-diphospho-N-acetylmuramoyl-L-alanyl-D-glutamyl-meso-2,6-diaminopimeloyl-D-alanyl-D-alanine + UMP  (cytoplasm)
   Genes: HMPREF0999_RS17315

31. UDP-N-acetylglucosamine-N-acetylmuramyl-(pentapeptide)pyrophosphoryl-undecaprenol N-acetylglucosamine transferase, EC 2.4.1.227
   UDP-N-acetyl-alpha-D-glucosamine(2-) + Undecaprenyl-diphospho-N-acetylmuramoyl-L-alanyl-D-glutamyl-meso-2,6-diaminopimeloyl-D-alanyl-D-alanine => H+ + Undecaprenyl-diphospho-N-acetylmuramoyl-(N-acetylglucosamine)-L-ala-D-glu-meso-2,6-diaminopimeloyl-D-ala-D-ala + UDP  (cytoplasm)
   Genes: HMPREF0999_RS17330

32. glutamine synthetase (uaagmda), EC 6.3.1.2
   ATP + Ammonium + Undecaprenyl-diphospho-N-acetylmuramoyl-(N-acetylglucosamine)-L-ala-D-glu-meso-2,6-diaminopimeloyl-D-ala-D-ala => ADP + H+ + phosphate + Undecaprenyl-diphospho-N-acetylmuramoyl-(N-acetylglucosamine)-L-alanyl-D-glutaminyl-meso-2,6-diaminopimeloyl-D-alanyl-D-alanine  (cytoplasm)
   Genes: HMPREF0999_RS12845

33. Peptidoglycan subunit synthesis
   Peptidoglycan polymer (n-1 subunits) + H+ + Undecaprenyl-diphospho-N-acetylmuramoyl-(N-acetylglucosamine)-L-ala-D-glu-meso-2,6-diaminopimeloyl-D-ala-D-ala => Peptidoglycan polymer (n subunits) + CO2 + Undecaprenyl diphosphate  (cytoplasm)
   Genes: HMPREF0999_RS10995 or HMPREF0999_RS02750

34. undecaprenyl-diphosphatase, EC 3.6.1.27
   H2O + Undecaprenyl diphosphate => H+ + phosphate + Undecaprenyl phosphate  (cytoplasm)
   Genes: HMPREF0999_RS07040

35. UDP-N-acetylglucosamine:undecaprenylphosphate N-acetylglucosamine -1-phosphate transferase, EC 2.7.8.33
   UDP-N-acetyl-alpha-D-glucosamine(2-) + Undecaprenyl phosphate => UMP + Undecaprenyl diphospho N-acetyl-glucosamine  (cytoplasm)
   Genes: HMPREF0999_RS18320 or HMPREF0999_RS20145 or HMPREF0999_RS10105 or HMPREF0999_RS01430 or HMPREF0999_RS19545

36. phospho-N-acetylmuramoyl-pentapeptide-transferase (gamma-glutamate), EC 2.7.8.13
   UDP-N-acetylmuramoyl-L-alanyl-gamma-D-glutamyl-L-lysyl-D-alanyl-D-alanine + Undecaprenyl phosphate => Undecaprenyl-diphospho-N-acetylmuramoyl-L-alanyl-gamma-D-glutamyl-L-lysyl-D-alanyl-D-alanine + UMP  (cytoplasm)
   Genes: HMPREF0999_RS17315

37. UDP-N-acetylglucosamine-N-acetylmuramyl-(pentapeptide)pyrophosphoryl-undecaprenol N-acetylglucosamine transferase, EC 2.4.1.227
   Undecaprenyl-diphospho-N-acetylmuramoyl-L-alanyl-gamma-D-glutamyl-L-lysyl-D-alanyl-D-alanine + UDP-N-acetyl-alpha-D-glucosamine(2-) => H+ + Undecaprenyl-diphospho-N-acetylmuramoyl-(N-acetylglucosamine)-L-alanyl-gamma-D-glutamyl-L-lysyl-D-alanyl-D-alanine + UDP  (cytoplasm)
   Genes: HMPREF0999_RS17330

38. glutamine synthetase (uaaGgla), EC 6.3.1.2
   ATP + Ammonium + Undecaprenyl-diphospho-N-acetylmuramoyl-(N-acetylglucosamine)-L-alanyl-gamma-D-glutamyl-L-lysyl-D-alanyl-D-alanine => ADP + H+ + phosphate + Undecaprenyl-diphospho-N-acetylmuramoyl-(N-acetylglucosamine)-L-alanyl-D-isoglutaminyl-L-lysyl-D-alanyl-D-alanine  (cytoplasm)
   Genes: HMPREF0999_RS12845

39. Undecaprenyl diphosphate synthase, EC 2.5.1.31
   Farnesyl diphosphate + 8 Isopentenyl diphosphate => 8 Diphosphate + Undecaprenyl diphosphate  (cytoplasm)
   Genes: HMPREF0999_RS13715 or HMPREF0999_RS06365

40. URFGTT, EC 2.1.1.-
   2-Octaprenyl-6-methoxy-1,4-benzoquinone + S-Adenosyl-L-methionine => 2-Octaprenyl-3-methyl-6-methoxy-1,4-benzoquinone + S-Adenosyl-L-homocysteine + H+  (cytoplasm)
   Genes: HMPREF0999_RS12785

Genes: HMPREF0999_RS18320, HMPREF0999_RS20145, HMPREF0999_RS10105, HMPREF0999_RS01430, HMPREF0999_RS19545, HMPREF0999_RS12845, HMPREF0999_RS17315, HMPREF0999_RS10995, HMPREF0999_RS02750, HMPREF0999_RS00915, HMPREF0999_RS18945, HMPREF0999_RS15470, HMPREF0999_RS01510, HMPREF0999_RS10250, HMPREF0999_RS18375, HMPREF0999_RS01520, HMPREF0999_RS12360, HMPREF0999_RS17310, HMPREF0999_RS17330, HMPREF0999_RS17320, HMPREF0999_RS17335, HMPREF0999_RS11475, HMPREF0999_RS07040, HMPREF0999_RS13715, HMPREF0999_RS06365, HMPREF0999_RS12785